Polyprenyl Metabolism in an organism or community that the file does not name
Subsystem of SRR9275541.asm1 (Gibbons-Lab/2021_microbiome_course_data), a genome-scale metabolic model of an organism or community that the file does not name. It holds 6 reactions and 4 genes.
The model file names no subsystems; reactions are grouped by the subsystem or pathway that their identifiers have in BiGG, VMH, KEGG or MetaCyc, so a group may be only a fragment of its pathway.

- 2-C-methyl-D-erythritol 2,4-cyclodiphosphate + 2 Reduced ferredoxin => 2 Oxidized ferredoxin + H2O + Hmbpp c in the cytosol. HMEDS, encoded by k141_74_16.
- 2 H+ + Hmbpp c + NADH => H2O + Isopentenyl diphosphate + NAD+ in the cytosol. HMEDR, encoded by k141_79_255.
- Farnesyl diphosphate + 7 Isopentenyl diphosphate => All trans Decaprenyl diphosphate + 7 Diphosphate in the cytosol. Decaprenyl synthase (EC 2.5.1.91), encoded by k141_159_278 or k141_50_30.
- All trans Decaprenyl diphosphate + Isopentenyl diphosphate + H+ => Diphosphate + Undecaprenyl diphosphate in the cytosol. Undecaprenyl-diphosphate synthase, encoded by k141_159_278.
- Geranylgeranyl diphosphate + 7 Isopentenyl diphosphate + H+ => 7 Diphosphate + Undecaprenyl diphosphate in the cytosol. IPDPUDCT, encoded by k141_159_278.
- 2-C-methyl-D-erythritol 2,4-cyclodiphosphate + H+ => 1-hydroxy-2-methyl-2-(E)-butenyl 4-diphosphate + H2O in the cytosol. 2C-methyl-D-erythritol 2,4 cyclodiphosphate dehydratase, encoded by k141_74_16.